tRNA charging in an organism or community that the file does not name
Subsystem of E. coli iJR904 (bioasp/meneco-pp), a genome-scale metabolic model of an organism or community that the file does not name. It holds 20 reactions.
The model file names no subsystems; reactions are grouped by the subsystem or pathway that their identifiers have in BiGG, VMH, KEGG or MetaCyc, so a group may be only a fragment of its pathway.

1. Alanyl-tRNA synthetase (ALATRS), EC 6.1.1.7
   ala-L + ATP C10H12N5O13P3 + TRNA(Ala) -> Diphosphate + AMP C10H12N5O7P + L-Alanyl-tRNA(Ala)  (cytosol)

2. Arginyl-tRNA synthetase (ARGTRS), EC 6.1.1.19
   arg-L + ATP C10H12N5O13P3 + TRNA(Arg) -> L-Arginyl-tRNA(Arg) + Diphosphate + AMP C10H12N5O7P  (cytosol)

3. Asparaginyl-tRNA synthetase (ASNTRS), EC 6.1.1.22
   asn-L + ATP C10H12N5O13P3 + TRNA Asn C10H17O10PR2 -> L-Asparaginyl-tRNA(Asn) + Diphosphate + AMP C10H12N5O7P  (cytosol)

4. Aspartyl-tRNA synthetase (ASPTRS), EC 6.1.1.12, 6.1.1.23
   asp-L + ATP C10H12N5O13P3 + TRNA(Asp) -> L-Aspartyl-tRNA(Asp) + Diphosphate + AMP C10H12N5O7P  (cytosol)

5. Cysteinyl-tRNA synthetase (CYSTRS), EC 6.1.1.15, 6.1.1.16
   ATP C10H12N5O13P3 + cys-L + TRNA(Cys) -> Diphosphate + AMP C10H12N5O7P + L-Cysteinyl-tRNA(Cys)  (cytosol)

6. Glutaminyl-tRNA synthetase (GLNTRS), EC 6.1.1.18
   ATP C10H12N5O13P3 + gln-L + TRNA(Gln) -> L-Glutaminyl-tRNA(Gln) + Diphosphate + AMP C10H12N5O7P  (cytosol)

7. Glycyl-tRNA synthetase (GLYTRS), EC 6.1.1.14
   ATP C10H12N5O13P3 + Glycine + TRNA(Gly) -> Glycyl-tRNA(Gly) + Diphosphate + AMP C10H12N5O7P  (cytosol)

8. Histidyl-tRNA synthetase (HISTRS), EC 6.1.1.21
   ATP C10H12N5O13P3 + his-L + TRNA(His) -> L-Histidyl-tRNA(His) + Diphosphate + AMP C10H12N5O7P  (cytosol)

9. Isoleucyl-tRNA synthetase (ILETRS), EC 6.1.1.5
   ATP C10H12N5O13P3 + ile-L + TRNA(Ile) -> Diphosphate + AMP C10H12N5O7P + L-Isoleucyl-tRNA(Ile)  (cytosol)

10. Leucyl-tRNA synthetase (LEUTRS), EC 6.1.1.4
   ATP C10H12N5O13P3 + leu-L + TRNA(Leu) -> Diphosphate + L-Leucyl-tRNA(Leu) + AMP C10H12N5O7P  (cytosol)

11. Lysyl-tRNA synthetase (LYSTRS), EC 6.1.1.6
   ATP C10H12N5O13P3 + lys-L + TRNA(Lys) -> L-Lysine-tRNA (Lys) + Diphosphate + AMP C10H12N5O7P  (cytosol)

12. Methionyl-tRNA synthetase (METTRS), EC 6.1.1.10
   ATP C10H12N5O13P3 + met-L + TRNA(Met) -> L-Methionyl-tRNA (Met) + Diphosphate + AMP C10H12N5O7P  (cytosol)

13. Prolyl-tRNA synthetase (PROTRS), EC 6.1.1.15
   ATP C10H12N5O13P3 + pro-L + TRNA(Pro) -> L-Prolyl-tRNA(Pro) + Diphosphate + AMP C10H12N5O7P  (cytosol)

14. Selenocysteine synthase (SELCYSS), EC 2.9.1.1
   Selenophosphate -> H+ + L-Selenocysteinyl-tRNA(Sec) + Phosphate  (cytosol)

15. Seryl-tRNA synthetase (SERTRS), EC 6.1.1.11
   ATP C10H12N5O13P3 + ser-L + TRNA(Ser) -> L-Seryl-tRNA(Ser) + Diphosphate + AMP C10H12N5O7P  (cytosol)

16. Seryl-tRNA synthetase (selenocystein) (SERTRS2), EC 6.1.1.11
   ATP C10H12N5O13P3 + ser-L + TRNA(SeCys) -> Diphosphate + AMP C10H12N5O7P  (cytosol)

17. Threonyl-tRNA synthetase (THRTRS), EC 6.1.1.3
   ATP C10H12N5O13P3 + thr-L + TRNA(Thr) -> L-Threonyl-tRNA(Thr) + Diphosphate + AMP C10H12N5O7P  (cytosol)

18. Tryptophanyl-tRNA synthetase (TRPTRS), EC 6.1.1.2
   ATP C10H12N5O13P3 + TRNA(Trp) + trp-L -> L-Tryptophanyl-tRNA(Trp) + Diphosphate + AMP C10H12N5O7P  (cytosol)

19. Tyrosyl-tRNA synthetase (TYRTRS), EC 6.1.1.1
   ATP C10H12N5O13P3 + TRNA(Tyr) + tyr-L -> L-Tyrosyl-tRNA(Tyr) + Diphosphate + AMP C10H12N5O7P  (cytosol)

20. Valyl-tRNA synthetase (VALTRS), EC 6.1.1.9
   ATP C10H12N5O13P3 + TRNA(Val) + val-L -> L-Valyl-tRNA(Val) + Diphosphate + AMP C10H12N5O7P  (cytosol)